Alanine and aspartate metabolism in Chlamydomonas reinhardtii
Subsystem of iCre1355_hetero (pramotec/GSMN_chlamy), a genome-scale metabolic model of Chlamydomonas reinhardtii. It holds 26 reactions and 35 genes.

1. alanine aminotransferase, mitochondrial (AAT)
   L-Alanine + 2-Oxoglutarate <=> Pyruvate + L-Glutamate  (mitochondria)
   Genes: Cre10.g451950.t1.2 or Cre06.g284700.t1.2

2. aspartate aminotransferase, mitochondrial (ASPATm)
   2-Oxoglutarate + L-Aspartate <=> L-Glutamate + Oxaloacetate  (mitochondria)
   Genes: Cre02.g097900.t1.2 or Cre09.g387726.t1.1 or Cre06.g257950.t1.2 or Cre02.g147302.t1.1

3. pyruvate dehydrogenase (lipoamide), mitochondrial irreversible (PDHam1mi), EC 1.2.4.1, 2.2.1.6, 4.1.1.1
   Pyruvate + Thiamine diphosphate + H+ => 2-(alpha-Hydroxyethyl)thiamine diphosphate + CO2  (mitochondria)
   Genes: (Cre16.g677026.t1.1 and Cre07.g337650.t1.2) or (Cre16.g677026.t1.1 and Cre03.g165700.t1.1) or (Cre01.g055453.t1.1 and Cre09.g386758.t1.1)

4. Pyruvate dehydrogenase (lipoamide), mitochondrial irreversible (PDHam2mi), EC 1.2.4.1
   2-(alpha-Hydroxyethyl)thiamine diphosphate + Lipoamide => S-Acetyldihydrolipoamide + Thiamine diphosphate  (mitochondria)
   Genes: (Cre16.g677026.t1.1 and Cre07.g337650.t1.2) or (Cre16.g677026.t1.1 and Cre03.g165700.t1.1) or (Cre01.g055453.t1.1 and Cre09.g386758.t1.1)

5. pyruvate dehydrogenase (dihydrolipoamide acetyltransferase) (PDHe2r), EC 2.3.1.12, 2.3.1.168
   S-Acetyldihydrolipoamide + CoA <=> Acetyl-CoA + Dihydrolipoamide  (mitochondria)
   Genes: Cre06.g252550.t1.1 or Cre09.g386735.t1.1

6. alanine---tRNA ligase (ALATLm)
   ATP + L-Alanine + tRNA(Ala) => AMP + Diphosphate + L-Alanyl-tRNA(Ala) + H+  (mitochondria)
   Genes: Cre02.g143200.t1.1 or (Cre08.g368900.t1.2 or Cre08.g368900.t2.1)

7. asparagine---tRNA ligase (ASNTLm)
   ATP + L-Asparagine + tRNA(Asn) => AMP + Diphosphate + L-Asparaginyl-tRNA(Asn) + H+  (mitochondria)
   Genes: Cre03.g193800.t1.1

8. L-aspartate oxidase, mitochondria (ASPOm), EC 1.4.3.16, 1.4.3.2
   L-Aspartate + H2O + O2 => Oxaloacetate + Ammonium + Hydrogen peroxide  (mitochondria)
   Genes: Cre12.g528450.t1.2

9. aspartate---tRNA ligase (ASPTLm)
   tRNA(Asp) + L-Aspartate + ATP => L-Aspartyl-tRNA(Asp) + Diphosphate + AMP  (mitochondria)
   Genes: Cre09.g390986.t1.1 or Cre06.g279150.t1.2

10. aspartate aminotransferase, chloroplast (ASPATh), EC 2.6.1.1
   2-Oxoglutarate + L-Aspartate <=> L-Glutamate + Oxaloacetate  (chloroplast)
   Genes: Cre02.g097900.t1.2 or Cre09.g387726.t1.1 or Cre02.g147302.t1.1

11. alanine---glyoxylate aminotransferase (AGAT)
   L-Alanine + Glyoxylate => Pyruvate + Glycine  (mitochondria)
   Genes: Cre03.g182800.t1.1 or Cre16.g650650.t1.1 or Cre06.g294650.t1.2

12. alanine---glyoxylate aminotransferase, glyoxysome (AGATx)
   L-Alanine + Glyoxylate => Pyruvate + Glycine  (glyoxysome)
   Genes: Cre03.g182800.t1.1 or Cre16.g650650.t1.1 or Cre06.g294650.t1.2

13. asparaginase (ASPSE), EC 3.5.1.1, 3.5.1.38, 3.5.5.4
   L-Asparagine + H2O + H+ => L-Aspartate + Ammonium  (glyoxysome)
   Genes: Cre13.g576150.t1.1 or (Cre08.g385400.t1.2 or Cre08.g385400.t2.1)

14. Pyruvate carboxylase (PCr)
   ATP + Bicarbonate + Pyruvate => ADP + H+ + Oxaloacetate + Phosphate  (cytosol)
   Genes: Cre06.g258700.t1.1

15. L-aspartate oxidase (ASPO)
   L-Aspartate + H2O + O2 => Oxaloacetate + Ammonium + Hydrogen peroxide  (cytosol)
   Genes: Cre12.g528450.t1.2

16. asparagine---tRNA ligase (ASNTL)
   ATP + L-Asparagine + tRNA(Asn) => AMP + Diphosphate + L-Asparaginyl-tRNA(Asn) + H+  (cytosol)
   Genes: Cre03.g193800.t1.1

17. Asparagine-tRNA aminoacylhydrolase (ASNTAH)
   L-Asparaginyl-tRNA(Asn) + H2O => L-Asparagine + tRNA(Asn)  (cytosol)
   Genes: Cre17.g747297.t1.1 or Cre02.g076600.t1.2

18. aspartate---tRNA ligase (ASPTL)
   ATP + L-Aspartate + tRNA(Asp) => AMP + Diphosphate + L-Aspartyl-tRNA(Asp) + H+  (cytosol)
   Genes: Cre06.g279150.t1.2

19. Aspartate-tRNA aminoacylhydrolase (ASPTAH)
   L-Aspartyl-tRNA(Asp) + H2O => L-Aspartate + tRNA(Asp)  (cytosol)
   Genes: Cre17.g747297.t1.1 or Cre02.g076600.t1.2

20. asparagine synthase (glutamine-hydrolysing) (ASPS)
   ATP + L-Aspartate + L-Glutamine + H2O => AMP + Diphosphate + L-Asparagine + L-Glutamate + H+  (cytosol)
   Genes: Cre01.g004300.t1.2 or Cre07.g321050.t1.1

21. alanine---tRNA ligase (ALATL), EC 6.1.1.7
   ATP + L-Alanine + tRNA(Ala) => AMP + Diphosphate + L-Alanyl-tRNA(Ala) + H+  (cytosol)
   Genes: Cre02.g143200.t1.1

22. Alanine-tRNA aminoacylhydrolase (ALATAH)
   L-Alanyl-tRNA(Ala) + H2O => L-Alanine + tRNA(Ala)  (cytosol)
   Genes: Cre17.g747297.t1.1 or Cre02.g076600.t1.2

23. pyruvate dehydrogenase (dihydrolipoamide acetyltransferase), chloroplast (PDHe2hr), EC 2.3.1.12, 2.3.1.168
   S-Acetyldihydrolipoamide + CoA <=> Acetyl-CoA + Dihydrolipoamide  (chloroplast)
   Genes: Cre03.g158900.t1.2

24. dihydrolipoamide dehydrogenase (E3), chloroplast (PDHe3hr), EC 1.8.1, 1.8.1.4
   Dihydrolipoamide + NAD+ <=> H+ + Lipoamide + NADH  (chloroplast)
   Genes: Cre01.g016500.t1.1

25. Pyruvate dehydrogenase (lipoamide), chloroplast irreversible (PDHam2hi), EC 1.2.4.1
   2-(alpha-Hydroxyethyl)thiamine diphosphate + Lipoamide => S-Acetyldihydrolipoamide + Thiamine diphosphate  (chloroplast)
   Genes: (Cre02.g099850.t1.1 and Cre03.g194200.t1.2) or (Cre01.g055453.t1.1 and Cre09.g386758.t1.1)

26. pyruvate dehydrogenase (acetyl-transferring) (PDHam1hi), EC 1.2.4.1, 2.2.1.6, 4.1.1.1
   Pyruvate + Thiamine diphosphate + H+ => 2-(alpha-Hydroxyethyl)thiamine diphosphate + CO2  (chloroplast)
   Genes: (Cre02.g099850.t1.1 and Cre03.g194200.t1.2) or (Cre01.g055453.t1.1 and Cre09.g386758.t1.1)